One subsystem of Betaproteobacteria_bacterium (AuReMe/HoloInteract), a genome-scale metabolic model of Betaproteobacteria bacterium: 4 reactions and 7 genes.

1. fumarate hydratase
   (S)-malate ⇌ fumarate + H2O  (cytosol)
   Genes: IPN24_20465

2. succinate dehydrogenase flavoprotein subunit
   a menaquinol + fumarate ⇌ a menaquinone + succinate  (cytosol)
   Genes: (IPN24_20480) or (IPN24_01875) or (IPN24_20475) or (IPN24_20470)

3. malate dehydrogenase
   (S)-malate + NAD+ ⇌ oxaloacetate + NADH + H+  (cytosol)
   Genes: IPN24_01855

4. methylmalonyl-CoA mutase
   (R)-methylmalonyl-CoA ⇌ succinyl-CoA  (cytosol)
   Genes: IPN24_12970

Subsystem: pyruvate fermentation to propanoate I